One subsystem of bin_003 (David-Lee86/min-com-choc), a genome-scale metabolic model of an organism or community that the file does not name: 8 reactions and 2 genes.

1. rxn00418
   L-serine + ATP + H+ -> (L-seryl)adenylate + diphosphate  (cytosol)

2. RXN-15890
   a holo-[EntF L-seryl-carrier protein] + (L-seryl)adenylate -> a seryl-[EntF L-seryl-carrier protein] + AMP + H+  (cytosol)

3. RXN-15891
   a 2,3-dihydroxybenzoyl-[EntB aryl-carrier protein] + a seryl-[EntF L-seryl-carrier protein] -> a holo-[EntB aryl-carrier protein] + an N-(2,3-dihydroxybenzoyl)-seryl-[EntF L-seryl-carrier protein] + H+  (cytosol)

4. enterochelin synthase
   3 an N-(2,3-dihydroxybenzoyl)-seryl-[EntF L-seryl-carrier protein] -> enterobactin + 3 a holo-[EntF L-seryl-carrier protein]  (cytosol)

5. RXN0-6442
   (2,3-dihydroxybenzoyl)adenylate + a holo-[EntB aryl-carrier protein] -> a 2,3-dihydroxybenzoyl-[EntB aryl-carrier protein] + AMP + H+  (cytosol)

6. ATP:2,3-dihydroxybenzoate adenylyltransferase
   ATP + 2,3-dihydroxybenzoate + H+ -> (2,3-dihydroxybenzoyl)adenylate + diphosphate  (cytosol)

7. holo-[acyl-carrier-protein] synthase
   an apo-[EntB aryl-carrier protein] + CoA -> a holo-[EntB aryl-carrier protein] + adenosine 3',5'-bisphosphate + H+  (cytosol)
   Genes: (bin_003_contig7_228371_229120_+) or (bin_003_contig1_78412_78792_+)

8. holo-[acyl-carrier-protein] synthase
   an apo-[EntF L-seryl-carrier protein] + CoA -> a holo-[EntF L-seryl-carrier protein] + adenosine 3',5'-bisphosphate + H+  (cytosol)
   Genes: (bin_003_contig7_228371_229120_+) or (bin_003_contig1_78412_78792_+)

Genes: bin_003_contig7_228371_229120_+, bin_003_contig1_78412_78792_+

Subsystem: enterobactin biosynthesis